# Metabolic pathways - Capnocytophaga sputigena (part 1 of 4)
KEGG pathway cspu01100
Organism: Capnocytophaga sputigena (Prokaryotes > Bacteria > Bacteroidota > Capnocytophaga)
Projected from a reference pathway through KEGG orthologs, so not all of it need apply to this organism.
Only part of this genome's gene assignments is listed here.
Class: Pathway map

## Fatty acid biosynthesis, elongation (module M00083, complete in this genome)
1) Acetyl-[acyl-carrier protein] + Malonyl-[acyl-carrier protein] <=> Acetoacetyl-[acp]. Acetyl-[acyl-carrier protein] + Malonyl-[acyl-carrier protein] <=> Acetoacetyl-[acp] + CO2 + Acyl-carrier protein (R04355, EC 2.3.1.179, 2.3.1.41). Catalysed by 3-oxoacyl-[acyl-carrier-protein] synthase I: CGC55_07040, CGC55_08750; 3-oxoacyl-[acyl-carrier-protein] synthase II: CGC55_08370, CGC55_11980, fabF (CGC55_11990).
2) Acetoacetyl-[acp] <=> (3R)-3-Hydroxybutanoyl-[acyl-carrier protein]. (3R)-3-Hydroxybutanoyl-[acyl-carrier protein] + NADP+ <=> Acetoacetyl-[acp] + NADPH + H+ (R04533, EC 1.1.1.100). Catalysed by 3-oxoacyl-[acyl-carrier protein] reductase: fabG (CGC55_04560), CGC55_07420.
3) (3R)-3-Hydroxybutanoyl-[acyl-carrier protein] <=> But-2-enoyl-[acyl-carrier protein]. (3R)-3-Hydroxybutanoyl-[acyl-carrier protein] <=> But-2-enoyl-[acyl-carrier protein] + H2O (R04428, EC 4.2.1.59). Catalysed by 3-hydroxyacyl-[acyl-carrier-protein] dehydratase: CGC55_03910, CGC55_09175, CGC55_09180; UDP-3-O-[3-hydroxymyristoyl] N-acetylglucosamine deacetylase / 3-hydroxyacyl-[acyl-carrier-protein] dehydratase: CGC55_13385.
4) But-2-enoyl-[acyl-carrier protein] <=> Butyryl-[acp]. Butyryl-[acp] + NAD+ <=> But-2-enoyl-[acyl-carrier protein] + NADH + H+ (R04429, EC 1.3.1.9). Catalysed by enoyl-[acyl-carrier protein] reductase I: CGC55_12820; enoyl-[acyl-carrier protein] reductase II: CGC55_00550. Alternatively: Butyryl-[acp] + NADP+ <=> But-2-enoyl-[acyl-carrier protein] + NADPH + H+ (R04430, EC 1.3.1.10). Catalysed by enoyl-[acyl-carrier protein] reductase I: CGC55_12820.
5) Butyryl-[acp] + Malonyl-[acyl-carrier protein] <=> 3-Oxohexanoyl-[acp]. Butyryl-[acp] + Malonyl-[acyl-carrier protein] <=> 3-Oxohexanoyl-[acp] + CO2 + Acyl-carrier protein (R04952, EC 2.3.1.179, 2.3.1.41). Catalysed by 3-oxoacyl-[acyl-carrier-protein] synthase I: CGC55_07040, CGC55_08750; 3-oxoacyl-[acyl-carrier-protein] synthase II: CGC55_08370, CGC55_11980, fabF.
6) 3-Oxohexanoyl-[acp] <=> (3R)-3-Hydroxyhexanoyl-[acyl-carrier protein]. (3R)-3-Hydroxyhexanoyl-[acyl-carrier protein] + NADP+ <=> 3-Oxohexanoyl-[acp] + NADPH + H+ (R04953, EC 1.1.1.100). Catalysed by 3-oxoacyl-[acyl-carrier protein] reductase: fabG, CGC55_07420.
7) (3R)-3-Hydroxyhexanoyl-[acyl-carrier protein] <=> trans-Hex-2-enoyl-[acp]. (3R)-3-Hydroxyhexanoyl-[acyl-carrier protein] <=> trans-Hex-2-enoyl-[acp] + H2O (R04954, EC 4.2.1.59). Catalysed by 3-hydroxyacyl-[acyl-carrier-protein] dehydratase: CGC55_03910, CGC55_09175, CGC55_09180; UDP-3-O-[3-hydroxymyristoyl] N-acetylglucosamine deacetylase / 3-hydroxyacyl-[acyl-carrier-protein] dehydratase: CGC55_13385.
8) trans-Hex-2-enoyl-[acp] <=> Hexanoyl-[acp]. Hexanoyl-[acp] + NAD+ <=> trans-Hex-2-enoyl-[acp] + NADH + H+ (R04955, EC 1.3.1.9). Catalysed by enoyl-[acyl-carrier protein] reductase I: CGC55_12820; enoyl-[acyl-carrier protein] reductase II: CGC55_00550. Alternatively: Hexanoyl-[acp] + NADP+ <=> trans-Hex-2-enoyl-[acp] + NADPH + H+ (R04956, EC 1.3.1.10). Catalysed by enoyl-[acyl-carrier protein] reductase I: CGC55_12820.
9) Hexanoyl-[acp] + Malonyl-[acyl-carrier protein] <=> 3-Oxooctanoyl-[acp]. Hexanoyl-[acp] + Malonyl-[acyl-carrier protein] <=> 3-Oxooctanoyl-[acp] + CO2 + Acyl-carrier protein (R04957, EC 2.3.1.179, 2.3.1.41). Catalysed by 3-oxoacyl-[acyl-carrier-protein] synthase I: CGC55_07040, CGC55_08750; 3-oxoacyl-[acyl-carrier-protein] synthase II: CGC55_08370, CGC55_11980, fabF.
10) 3-Oxooctanoyl-[acp] <=> (3R)-3-Hydroxyoctanoyl-[acyl-carrier protein]. (3R)-3-Hydroxyoctanoyl-[acyl-carrier protein] + NADP+ <=> 3-Oxooctanoyl-[acp] + NADPH + H+ (R04536, EC 1.1.1.100). Catalysed by 3-oxoacyl-[acyl-carrier protein] reductase: fabG, CGC55_07420.
11) (3R)-3-Hydroxyoctanoyl-[acyl-carrier protein] <=> trans-Oct-2-enoyl-[acp]. (3R)-3-Hydroxyoctanoyl-[acyl-carrier protein] <=> trans-Oct-2-enoyl-[acp] + H2O (R04537, EC 4.2.1.59). Catalysed by 3-hydroxyacyl-[acyl-carrier-protein] dehydratase: CGC55_03910, CGC55_09175, CGC55_09180; UDP-3-O-[3-hydroxymyristoyl] N-acetylglucosamine deacetylase / 3-hydroxyacyl-[acyl-carrier-protein] dehydratase: CGC55_13385.
12) trans-Oct-2-enoyl-[acp] <=> Octanoyl-[acp]. Octanoyl-[acp] + NAD+ <=> trans-Oct-2-enoyl-[acp] + NADH + H+ (R04958, EC 1.3.1.9). Catalysed by enoyl-[acyl-carrier protein] reductase I: CGC55_12820; enoyl-[acyl-carrier protein] reductase II: CGC55_00550. Alternatively: Octanoyl-[acp] + NADP+ <=> trans-Oct-2-enoyl-[acp] + NADPH + H+ (R04959, EC 1.3.1.10). Catalysed by enoyl-[acyl-carrier protein] reductase I: CGC55_12820.
13) Octanoyl-[acp] + Malonyl-[acyl-carrier protein] <=> 3-Oxodecanoyl-[acp]. Octanoyl-[acp] + Malonyl-[acyl-carrier protein] <=> 3-Oxodecanoyl-[acp] + CO2 + Acyl-carrier protein (R04960, EC 2.3.1.179, 2.3.1.41). Catalysed by 3-oxoacyl-[acyl-carrier-protein] synthase I: CGC55_07040, CGC55_08750; 3-oxoacyl-[acyl-carrier-protein] synthase II: CGC55_08370, CGC55_11980, fabF.
14) 3-Oxodecanoyl-[acp] <=> (3R)-3-Hydroxydecanoyl-[acyl-carrier protein]. (3R)-3-Hydroxydecanoyl-[acyl-carrier protein] + NADP+ <=> 3-Oxodecanoyl-[acp] + NADPH (R04534, EC 1.1.1.100). Catalysed by 3-oxoacyl-[acyl-carrier protein] reductase: fabG, CGC55_07420.
15) (3R)-3-Hydroxydecanoyl-[acyl-carrier protein] <=> trans-Dec-2-enoyl-[acp]. (3R)-3-Hydroxydecanoyl-[acyl-carrier protein] <=> trans-Dec-2-enoyl-[acp] + H2O (R04535, EC 4.2.1.59). Catalysed by 3-hydroxyacyl-[acyl-carrier-protein] dehydratase: CGC55_03910, CGC55_09175, CGC55_09180; UDP-3-O-[3-hydroxymyristoyl] N-acetylglucosamine deacetylase / 3-hydroxyacyl-[acyl-carrier-protein] dehydratase: CGC55_13385.
16) trans-Dec-2-enoyl-[acp] <=> Decanoyl-[acp]. Decanoyl-[acp] + NAD+ <=> trans-Dec-2-enoyl-[acp] + NADH + H+ (R04961, EC 1.3.1.9). Catalysed by enoyl-[acyl-carrier protein] reductase I: CGC55_12820; enoyl-[acyl-carrier protein] reductase II: CGC55_00550. Alternatively: Decanoyl-[acp] + NADP+ <=> trans-Dec-2-enoyl-[acp] + NADPH + H+ (R04962, EC 1.3.1.10). Catalysed by enoyl-[acyl-carrier protein] reductase I: CGC55_12820.
17) Decanoyl-[acp] + Malonyl-[acyl-carrier protein] <=> 3-Oxododecanoyl-[acp]. Decanoyl-[acp] + Malonyl-[acyl-carrier protein] <=> 3-Oxododecanoyl-[acp] + CO2 + Acyl-carrier protein (R04963, EC 2.3.1.179, 2.3.1.41). Catalysed by 3-oxoacyl-[acyl-carrier-protein] synthase I: CGC55_07040, CGC55_08750; 3-oxoacyl-[acyl-carrier-protein] synthase II: CGC55_08370, CGC55_11980, fabF.
18) 3-Oxododecanoyl-[acp] <=> (3R)-3-Hydroxydodecanoyl-[acyl-carrier protein]. (3R)-3-Hydroxydodecanoyl-[acyl-carrier protein] + NADP+ <=> 3-Oxododecanoyl-[acp] + NADPH + H+ (R04964, EC 1.1.1.100). Catalysed by 3-oxoacyl-[acyl-carrier protein] reductase: fabG, CGC55_07420.
19) (3R)-3-Hydroxydodecanoyl-[acyl-carrier protein] <=> trans-Dodec-2-enoyl-[acp]. (3R)-3-Hydroxydodecanoyl-[acyl-carrier protein] <=> trans-Dodec-2-enoyl-[acp] + H2O (R04965, EC 4.2.1.59). Catalysed by 3-hydroxyacyl-[acyl-carrier-protein] dehydratase: CGC55_03910, CGC55_09175, CGC55_09180; UDP-3-O-[3-hydroxymyristoyl] N-acetylglucosamine deacetylase / 3-hydroxyacyl-[acyl-carrier-protein] dehydratase: CGC55_13385.
20) trans-Dodec-2-enoyl-[acp] <=> Dodecanoyl-[acyl-carrier protein]. Dodecanoyl-[acyl-carrier protein] + NAD+ <=> trans-Dodec-2-enoyl-[acp] + NADH + H+ (R04724, EC 1.3.1.9). Catalysed by enoyl-[acyl-carrier protein] reductase I: CGC55_12820; enoyl-[acyl-carrier protein] reductase II: CGC55_00550. Alternatively: Dodecanoyl-[acyl-carrier protein] + NADP+ <=> trans-Dodec-2-enoyl-[acp] + NADPH + H+ (R04725, EC 1.3.1.10). Catalysed by enoyl-[acyl-carrier protein] reductase I: CGC55_12820.
21) Dodecanoyl-[acyl-carrier protein] + Malonyl-[acyl-carrier protein] <=> 3-Oxotetradecanoyl-[acp]. Dodecanoyl-[acyl-carrier protein] + Malonyl-[acyl-carrier protein] <=> 3-Oxotetradecanoyl-[acp] + CO2 + Acyl-carrier protein (R04726, EC 2.3.1.179, 2.3.1.41). Catalysed by 3-oxoacyl-[acyl-carrier-protein] synthase I: CGC55_07040, CGC55_08750; 3-oxoacyl-[acyl-carrier-protein] synthase II: CGC55_08370, CGC55_11980, fabF.
22) 3-Oxotetradecanoyl-[acp] <=> (3R)-3-Hydroxytetradecanoyl-[acyl-carrier protein]. (3R)-3-Hydroxytetradecanoyl-[acyl-carrier protein] + NADP+ <=> 3-Oxotetradecanoyl-[acp] + NADPH + H+ (R04566, EC 1.1.1.100). Catalysed by 3-oxoacyl-[acyl-carrier protein] reductase: fabG, CGC55_07420.
23) (3R)-3-Hydroxytetradecanoyl-[acyl-carrier protein] <=> trans-Tetradec-2-enoyl-[acp]. (3R)-3-Hydroxytetradecanoyl-[acyl-carrier protein] <=> trans-Tetradec-2-enoyl-[acp] + H2O (R04568, EC 4.2.1.59). Catalysed by 3-hydroxyacyl-[acyl-carrier-protein] dehydratase: CGC55_03910, CGC55_09175, CGC55_09180; UDP-3-O-[3-hydroxymyristoyl] N-acetylglucosamine deacetylase / 3-hydroxyacyl-[acyl-carrier-protein] dehydratase: CGC55_13385.
24) trans-Tetradec-2-enoyl-[acp] <=> Tetradecanoyl-[acp]. Tetradecanoyl-[acp] + NAD+ <=> trans-Tetradec-2-enoyl-[acp] + NADH + H+ (R04966, EC 1.3.1.9). Catalysed by enoyl-[acyl-carrier protein] reductase I: CGC55_12820; enoyl-[acyl-carrier protein] reductase II: CGC55_00550. Alternatively: Tetradecanoyl-[acp] + NADP+ <=> trans-Tetradec-2-enoyl-[acp] + NADPH + H+ (R04967, EC 1.3.1.10). Catalysed by enoyl-[acyl-carrier protein] reductase I: CGC55_12820.
25) Tetradecanoyl-[acp] + Malonyl-[acyl-carrier protein] <=> 3-Oxohexadecanoyl-[acp]. Tetradecanoyl-[acp] + Malonyl-[acyl-carrier protein] <=> 3-Oxohexadecanoyl-[acp] + CO2 + Acyl-carrier protein (R04968, EC 2.3.1.179, 2.3.1.41). Catalysed by 3-oxoacyl-[acyl-carrier-protein] synthase I: CGC55_07040, CGC55_08750; 3-oxoacyl-[acyl-carrier-protein] synthase II: CGC55_08370, CGC55_11980, fabF.
26) 3-Oxohexadecanoyl-[acp] <=> (3R)-3-Hydroxypalmitoyl-[acyl-carrier protein]. (3R)-3-Hydroxypalmitoyl-[acyl-carrier protein] + NADP+ <=> 3-Oxohexadecanoyl-[acp] + NADPH + H+ (R04543, EC 1.1.1.100). Catalysed by 3-oxoacyl-[acyl-carrier protein] reductase: fabG, CGC55_07420.
27) (3R)-3-Hydroxypalmitoyl-[acyl-carrier protein] <=> trans-Hexadec-2-enoyl-[acp]. (3R)-3-Hydroxypalmitoyl-[acyl-carrier protein] <=> trans-Hexadec-2-enoyl-[acp] + H2O (R04544, EC 4.2.1.59). Catalysed by 3-hydroxyacyl-[acyl-carrier-protein] dehydratase: CGC55_03910, CGC55_09175, CGC55_09180; UDP-3-O-[3-hydroxymyristoyl] N-acetylglucosamine deacetylase / 3-hydroxyacyl-[acyl-carrier-protein] dehydratase: CGC55_13385.
28) trans-Hexadec-2-enoyl-[acp] <=> Hexadecanoyl-[acp]. Hexadecanoyl-[acp] + NAD+ <=> trans-Hexadec-2-enoyl-[acp] + NADH + H+ (R04969, EC 1.3.1.9). Catalysed by enoyl-[acyl-carrier protein] reductase I: CGC55_12820; enoyl-[acyl-carrier protein] reductase II: CGC55_00550. Alternatively: Hexadecanoyl-[acp] + NADP+ <=> trans-Hexadec-2-enoyl-[acp] + NADPH + H+ (R04970, EC 1.3.1.10). Catalysed by enoyl-[acyl-carrier protein] reductase I: CGC55_12820.

## Citrate cycle (TCA cycle, Krebs cycle) (module M00009, complete in this genome)
1) Acetyl-CoA + Oxaloacetate <=> Citrate. Citrate + CoA <=> Acetyl-CoA + H2O + Oxaloacetate (R00351, EC 2.3.3.1). Catalysed by citrate synthase: CGC55_10770.
2) Citrate <=> Isocitrate. Citrate <=> cis-Aconitate + H2O (R01325, EC 4.2.1.3). Catalysed by aconitate hydratase: CGC55_10780. Then: Isocitrate <=> cis-Aconitate + H2O (R01900, EC 4.2.1.3). Catalysed by aconitate hydratase: CGC55_10780. Alternatively: Citrate <=> Isocitrate (R01324, EC 4.2.1.3). Catalysed by aconitate hydratase: CGC55_10780.
3) Isocitrate <=> 2-Oxoglutarate. Isocitrate + NADP+ <=> Oxalosuccinate + NADPH + H+ (R01899, EC 1.1.1.42). Catalysed by isocitrate dehydrogenase: CGC55_10775. Then: Oxalosuccinate <=> 2-Oxoglutarate + CO2 (R00268, EC 1.1.1.42). Catalysed by isocitrate dehydrogenase: CGC55_10775. Alternatively: Isocitrate + NADP+ <=> 2-Oxoglutarate + CO2 + NADPH + H+ (R00267, EC 1.1.1.42). Catalysed by isocitrate dehydrogenase: CGC55_10775.
4) 2-Oxoglutarate + Enzyme N6-(lipoyl)lysine => [Dihydrolipoyllysine-residue succinyltransferase] S-succinyldihydrolipoyllysine. 2-Oxoglutarate + Thiamin diphosphate <=> 3-Carboxy-1-hydroxypropyl-ThPP + CO2 (R00621, EC 1.2.4.2). Catalysed by 2-oxoglutarate dehydrogenase E1 component: CGC55_12450. Then: 3-Carboxy-1-hydroxypropyl-ThPP + Enzyme N6-(lipoyl)lysine <=> [Dihydrolipoyllysine-residue succinyltransferase] S-succinyldihydrolipoyllysine + Thiamin diphosphate (R03316, EC 1.2.4.2). Catalysed by 2-oxoglutarate dehydrogenase E1 component: CGC55_12450. Alternatively: 2-Oxoglutarate + Enzyme N6-(lipoyl)lysine <=> [Dihydrolipoyllysine-residue succinyltransferase] S-succinyldihydrolipoyllysine + CO2 (R01700, EC 1.2.4.2). Catalysed by 2-oxoglutarate dehydrogenase E1 component: CGC55_12450.
5) [Dihydrolipoyllysine-residue succinyltransferase] S-succinyldihydrolipoyllysine => Succinyl-CoA + Enzyme N6-(dihydrolipoyl)lysine. Succinyl-CoA + Enzyme N6-(dihydrolipoyl)lysine <=> CoA + [Dihydrolipoyllysine-residue succinyltransferase] S-succinyldihydrolipoyllysine (R02570, EC 2.3.1.61). Catalysed by 2-oxoglutarate dehydrogenase E2 component (dihydrolipoamide succinyltransferase): CGC55_12465, CGC55_12690.
6) Enzyme N6-(dihydrolipoyl)lysine <=> Enzyme N6-(lipoyl)lysine. Enzyme N6-(dihydrolipoyl)lysine + NAD+ <=> Enzyme N6-(lipoyl)lysine + NADH + H+ (R07618, EC 1.8.1.4). Catalysed by dihydrolipoyl dehydrogenase: lpdA (CGC55_01995), lpdA (CGC55_04190).
7) Succinyl-CoA <=> Succinate. ATP + Succinate + CoA <=> ADP + Orthophosphate + Succinyl-CoA (R00405, EC 6.2.1.5). Catalysed by succinyl-CoA synthetase alpha subunit: CGC55_01630; succinyl-CoA synthetase beta subunit: CGC55_12870.
8) Succinate <=> Fumarate. Quinone + Succinate <=> Hydroquinone + Fumarate (R02164, EC 1.3.5.1). Catalysed by succinate dehydrogenase flavoprotein subunit: sdhA (CGC55_05300); succinate dehydrogenase iron-sulfur subunit: CGC55_05305; succinate dehydrogenase cytochrome b subunit: CGC55_05295.
9) Fumarate <=> (S)-Malate. (S)-Malate <=> Fumarate + H2O (R01082, EC 4.2.1.2). Catalysed by fumarate hydratase, class II: fumC (CGC55_00615).
10) (S)-Malate <=> Oxaloacetate. (S)-Malate + NAD+ <=> Oxaloacetate + NADH + H+ (R00342, EC 1.1.1.37). Catalysed by malate dehydrogenase: CGC55_03655.

## De novo purine biosynthesis, PRPP + glutamine => IMP (module M00048, complete in this genome)
1) 5-Phospho-alpha-D-ribose 1-diphosphate + L-Glutamine <=> 5-Phosphoribosylamine. 5-Phosphoribosylamine + Diphosphate + L-Glutamate <=> L-Glutamine + 5-Phospho-alpha-D-ribose 1-diphosphate + H2O (R01072, EC 2.4.2.14). Catalysed by amidophosphoribosyltransferase: CGC55_08530.
2) 5-Phosphoribosylamine <=> 5'-Phosphoribosylglycinamide. ATP + 5-Phosphoribosylamine + Glycine <=> ADP + Orthophosphate + 5'-Phosphoribosylglycinamide (R04144, EC 6.3.4.13). Catalysed by phosphoribosylamine---glycine ligase: CGC55_08010.
3) 5'-Phosphoribosylglycinamide <=> 5'-Phosphoribosyl-N-formylglycinamide. 10-Formyltetrahydrofolate + 5'-Phosphoribosylglycinamide <=> Tetrahydrofolate + 5'-Phosphoribosyl-N-formylglycinamide (R04325, EC 2.1.2.2). Catalysed by phosphoribosylglycinamide formyltransferase 1: purN (CGC55_06405).
4) 5'-Phosphoribosyl-N-formylglycinamide <=> 2-(Formamido)-N1-(5'-phosphoribosyl)acetamidine. ATP + 5'-Phosphoribosyl-N-formylglycinamide + L-Glutamine + H2O <=> ADP + Orthophosphate + 2-(Formamido)-N1-(5'-phosphoribosyl)acetamidine + L-Glutamate (R04463, EC 6.3.5.3). Catalysed by phosphoribosylformylglycinamidine synthase: CGC55_11425.
5) 2-(Formamido)-N1-(5'-phosphoribosyl)acetamidine <=> Aminoimidazole ribotide. ATP + 2-(Formamido)-N1-(5'-phosphoribosyl)acetamidine <=> ADP + Orthophosphate + Aminoimidazole ribotide (R04208, EC 6.3.3.1). Catalysed by phosphoribosylformylglycinamidine cyclo-ligase: CGC55_14005.
6) Aminoimidazole ribotide <=> 5-Carboxyamino-1-(5-phospho-D-ribosyl)imidazole. ATP + Aminoimidazole ribotide + HCO3- <=> ADP + Orthophosphate + 5-Carboxyamino-1-(5-phospho-D-ribosyl)imidazole (R07404, EC 6.3.4.18). Catalysed by 5-(carboxyamino)imidazole ribonucleotide synthase: CGC55_07510.
7) 5-Carboxyamino-1-(5-phospho-D-ribosyl)imidazole <=> 1-(5-Phospho-D-ribosyl)-5-amino-4-imidazolecarboxylate (R07405, EC 5.4.99.18). Catalysed by 5-(carboxyamino)imidazole ribonucleotide mutase: purE (CGC55_03260).
8) 1-(5-Phospho-D-ribosyl)-5-amino-4-imidazolecarboxylate <=> 1-(5'-Phosphoribosyl)-5-amino-4-(N-succinocarboxamide)-imidazole. ATP + 1-(5-Phospho-D-ribosyl)-5-amino-4-imidazolecarboxylate + L-Aspartate <=> ADP + Orthophosphate + 1-(5'-Phosphoribosyl)-5-amino-4-(N-succinocarboxamide)-imidazole (R04591, EC 6.3.2.6). Catalysed by phosphoribosylaminoimidazole-succinocarboxamide synthase: CGC55_12790.
9) 1-(5'-Phosphoribosyl)-5-amino-4-(N-succinocarboxamide)-imidazole <=> 1-(5'-Phosphoribosyl)-5-amino-4-imidazolecarboxamide. 1-(5'-Phosphoribosyl)-5-amino-4-(N-succinocarboxamide)-imidazole <=> Fumarate + 1-(5'-Phosphoribosyl)-5-amino-4-imidazolecarboxamide (R04559, EC 4.3.2.2). Catalysed by adenylosuccinate lyase: CGC55_09795.
10) 1-(5'-Phosphoribosyl)-5-amino-4-imidazolecarboxamide <=> 1-(5'-Phosphoribosyl)-5-formamido-4-imidazolecarboxamide. 10-Formyltetrahydrofolate + 1-(5'-Phosphoribosyl)-5-amino-4-imidazolecarboxamide <=> Tetrahydrofolate + 1-(5'-Phosphoribosyl)-5-formamido-4-imidazolecarboxamide (R04560, EC 2.1.2.3). Catalysed by phosphoribosylaminoimidazolecarboxamide formyltransferase / IMP cyclohydrolase: CGC55_02415.
11) 1-(5'-Phosphoribosyl)-5-formamido-4-imidazolecarboxamide <=> IMP. IMP + H2O <=> 1-(5'-Phosphoribosyl)-5-formamido-4-imidazolecarboxamide (R01127, EC 3.5.4.10). Catalysed by phosphoribosylaminoimidazolecarboxamide formyltransferase / IMP cyclohydrolase: CGC55_02415.

## Heme biosynthesis, plants and bacteria, glutamate => heme (module M00121, complete in this genome)
1) L-Glutamate <=> L-Glutamyl-tRNA(Glu). tRNA(Glu) + L-Glutamate + ATP <=> L-Glutamyl-tRNA(Glu) + Diphosphate + AMP (R05578, EC 6.1.1.17). Catalysed by glutamyl-tRNA synthetase: CGC55_02360.
2) L-Glutamyl-tRNA(Glu) <=> (S)-4-Amino-5-oxopentanoate. L-Glutamyl-tRNA(Glu) + NADPH + H+ <=> (S)-4-Amino-5-oxopentanoate + tRNA(Glu) + NADP+ (R04109, EC 1.2.1.70). Catalysed by glutamyl-tRNA reductase: hemA (CGC55_05645).
3) (S)-4-Amino-5-oxopentanoate <=> 5-Aminolevulinate. 5-Aminolevulinate <=> (S)-4-Amino-5-oxopentanoate (R02272, EC 5.4.3.8). Catalysed by glutamate-1-semialdehyde 2,1-aminomutase: hemL (CGC55_07975).
4) 5-Aminolevulinate <=> Porphobilinogen. 2 5-Aminolevulinate <=> Porphobilinogen + 2 H2O (R00036, EC 4.2.1.24). Catalysed by porphobilinogen synthase: CGC55_11365.
5) Porphobilinogen <=> Hydroxymethylbilane. 4 Porphobilinogen + H2O <=> Hydroxymethylbilane + 4 Ammonia (R00084, EC 2.5.1.61). Catalysed by hydroxymethylbilane synthase: CGC55_05515.
6) Hydroxymethylbilane <=> Uroporphyrinogen III. Hydroxymethylbilane <=> Uroporphyrinogen III + H2O (R03165, EC 4.2.1.75). Catalysed by uroporphyrinogen-III synthase: CGC55_06005, CGC55_06775.
7) Uroporphyrinogen III <=> Coproporphyrinogen III. Uroporphyrinogen III <=> Coproporphyrinogen III + 4 CO2 (R03197, EC 4.1.1.37). Catalysed by uroporphyrinogen decarboxylase: hemE (CGC55_00105).
8) Coproporphyrinogen III <=> Protoporphyrinogen IX. Coproporphyrinogen III + 2 S-Adenosyl-L-methionine <=> Protoporphyrinogen IX + 2 CO2 + 2 L-Methionine + 2 5'-Deoxyadenosine (R06895, EC 1.3.98.3). Catalysed by oxygen-independent coproporphyrinogen III oxidase: hemN (CGC55_02045).
9) Protoporphyrinogen IX <=> Protoporphyrin. Reaction R03222 or R09489 or R12605.
10) Protoporphyrin <=> Heme. Protoporphyrin + Fe2+ <=> Heme + 2 H+ (R00310, EC 4.98.1.1). Catalysed by protoporphyrin/coproporphyrin ferrochelatase: CGC55_11570.

## Deoxyribonucleotide biosynthesis, ADP/GDP/CDP/UDP => dATP/dGTP/dCTP/dUTP (module M00053, complete in this genome)
1) ADP <=> dADP. dADP + Thioredoxin disulfide + H2O <=> Thioredoxin + ADP (R02017, EC 1.17.4.1). Catalysed by ribonucleoside-diphosphate reductase alpha chain: CGC55_02100; ribonucleoside-diphosphate reductase beta chain: CGC55_10860.
2) dADP <=> dATP. ATP + dADP <=> ADP + dATP (R01137, EC 2.7.4.6). Catalysed by nucleoside-diphosphate kinase: CGC55_06855.
3) New starting compound: GDP <=> dGDP. dGDP + Thioredoxin disulfide + H2O <=> GDP + Thioredoxin (R02019, EC 1.17.4.1). Catalysed by ribonucleoside-diphosphate reductase alpha chain: CGC55_02100; ribonucleoside-diphosphate reductase beta chain: CGC55_10860.
4) dGDP <=> dGTP. ATP + dGDP <=> ADP + dGTP (R01857, EC 2.7.4.6). Catalysed by nucleoside-diphosphate kinase: CGC55_06855.
5) New starting compound: CDP <=> dCDP. dCDP + Thioredoxin disulfide + H2O <=> Thioredoxin + CDP (R02024, EC 1.17.4.1). Catalysed by ribonucleoside-diphosphate reductase alpha chain: CGC55_02100; ribonucleoside-diphosphate reductase beta chain: CGC55_10860.
6) dCDP <=> dCTP. ATP + dCDP <=> ADP + dCTP (R02326, EC 2.7.4.6). Catalysed by nucleoside-diphosphate kinase: CGC55_06855.
7) New starting compound: UDP <=> dUDP. dUDP + Thioredoxin disulfide + H2O <=> Thioredoxin + UDP (R02018, EC 1.17.4.1). Catalysed by ribonucleoside-diphosphate reductase alpha chain: CGC55_02100; ribonucleoside-diphosphate reductase beta chain: CGC55_10860.
8) dUDP <=> dUTP. ATP + dUDP <=> ADP + dUTP (R02331, EC 2.7.4.6). Catalysed by nucleoside-diphosphate kinase: CGC55_06855.

## Gluconeogenesis, oxaloacetate => fructose-6P (module M00003, complete in this genome)
1) Oxaloacetate <=> Phosphoenolpyruvate. ATP + Oxaloacetate <=> ADP + Phosphoenolpyruvate + CO2 (R00341, EC 4.1.1.49). Catalysed by phosphoenolpyruvate carboxykinase (ATP): pckA (CGC55_03510).
2) Phosphoenolpyruvate <=> 2-Phospho-D-glycerate. 2-Phospho-D-glycerate <=> Phosphoenolpyruvate + H2O (R00658, EC 4.2.1.11). Catalysed by enolase 1/2/3: CGC55_12590.
3) 2-Phospho-D-glycerate <=> 3-Phospho-D-glycerate (R01518, EC 5.4.2.11). Catalysed by 2,3-bisphosphoglycerate-dependent phosphoglycerate mutase: gpmA (CGC55_01840).
4) 3-Phospho-D-glycerate <=> 3-Phospho-D-glyceroyl phosphate. ATP + 3-Phospho-D-glycerate <=> ADP + 3-Phospho-D-glyceroyl phosphate (R01512, EC 2.7.2.3). Catalysed by phosphoglycerate kinase: pgk (CGC55_11355).
5) 3-Phospho-D-glyceroyl phosphate <=> D-Glyceraldehyde 3-phosphate. D-Glyceraldehyde 3-phosphate + Orthophosphate + NAD+ <=> 3-Phospho-D-glyceroyl phosphate + NADH + H+ (R01061, EC 1.2.1.12). Catalysed by glyceraldehyde 3-phosphate dehydrogenase (phosphorylating): gap (CGC55_13330).
6) D-Glyceraldehyde 3-phosphate <=> Glycerone phosphate (R01015, EC 5.3.1.1). Catalysed by triosephosphate isomerase (TIM): CGC55_00110.
7) Glycerone phosphate + D-Glyceraldehyde 3-phosphate <=> D-Fructose 1,6-bisphosphate. D-Fructose 1,6-bisphosphate <=> Glycerone phosphate + D-Glyceraldehyde 3-phosphate (R01068, EC 4.1.2.13). Catalysed by fructose-bisphosphate aldolase, class I: CGC55_08185; fructose-bisphosphate aldolase, class II: CGC55_01775.
8) D-Fructose 1,6-bisphosphate <=> D-Fructose 6-phosphate. D-Fructose 1,6-bisphosphate + H2O <=> D-Fructose 6-phosphate + Orthophosphate (R00762, EC 3.1.3.11). Catalysed by fructose-1,6-bisphosphatase I: CGC55_08925.

## Tryptophan biosynthesis, chorismate => tryptophan (module M00023, complete in this genome)
1) Chorismate <=> Anthranilate. Chorismate + Ammonia <=> Anthranilate + Pyruvate + H2O (R00985, EC 4.1.3.27). Catalysed by anthranilate synthase component I: CGC55_12335; anthranilate synthase/phosphoribosyltransferase: trpD (CGC55_12330). Alternatively: Chorismate + L-Glutamine <=> Anthranilate + Pyruvate + L-Glutamate (R00986, EC 4.1.3.27). Catalysed by anthranilate synthase component I: CGC55_12335; anthranilate synthase/phosphoribosyltransferase: trpD.
2) Anthranilate <=> N-(5-Phospho-D-ribosyl)anthranilate. N-(5-Phospho-D-ribosyl)anthranilate + Diphosphate <=> Anthranilate + 5-Phospho-alpha-D-ribose 1-diphosphate (R01073, EC 2.4.2.18). Catalysed by anthranilate synthase/phosphoribosyltransferase: trpD.
3) N-(5-Phospho-D-ribosyl)anthranilate <=> 1-(2-Carboxyphenylamino)-1-deoxy-D-ribulose 5-phosphate (R03509, EC 5.3.1.24). Catalysed by phosphoribosylanthranilate isomerase: CGC55_12315.
4) 1-(2-Carboxyphenylamino)-1-deoxy-D-ribulose 5-phosphate <=> Indoleglycerol phosphate. 1-(2-Carboxyphenylamino)-1-deoxy-D-ribulose 5-phosphate <=> Indoleglycerol phosphate + CO2 + H2O (R03508, EC 4.1.1.48). Catalysed by indole-3-glycerol phosphate synthase: CGC55_12325.
5) Indoleglycerol phosphate <=> L-Tryptophan. L-Serine + Indoleglycerol phosphate <=> L-Tryptophan + D-Glyceraldehyde 3-phosphate + H2O (R02722, EC 4.2.1.20). Catalysed by tryptophan synthase alpha chain: CGC55_12305; tryptophan synthase beta chain: trpB (CGC55_12310).

## Guanine ribonucleotide biosynthesis, IMP => GDP,GTP (module M00050, complete in this genome)
1) IMP <=> Xanthosine 5'-phosphate. IMP + NAD+ + H2O <=> Xanthosine 5'-phosphate + NADH + H+ (R01130, EC 1.1.1.205). Catalysed by IMP dehydrogenase: CGC55_01530.
2) Xanthosine 5'-phosphate <=> GMP. ATP + Xanthosine 5'-phosphate + Ammonia <=> AMP + Diphosphate + GMP (R01230, EC 6.3.5.2). Catalysed by GMP synthase (glutamine-hydrolysing): CGC55_03265. Alternatively: ATP + Xanthosine 5'-phosphate + L-Glutamine + H2O <=> AMP + Diphosphate + GMP + L-Glutamate (R01231, EC 6.3.5.2). Catalysed by GMP synthase (glutamine-hydrolysing): CGC55_03265.
3) GMP <=> GDP. ATP + GMP <=> ADP + GDP (R00332, EC 2.7.4.8). Catalysed by guanylate kinase: CGC55_00065.
4) GDP <=> GTP. ATP + GDP <=> ADP + GTP (R00330, EC 2.7.4.6). Catalysed by nucleoside-diphosphate kinase: CGC55_06855.

## Pyrimidine ribonucleotide biosynthesis, UMP => UDP/UTP,CDP/CTP (module M00052, complete in this genome)
1) UMP <=> UDP. ATP + UMP <=> ADP + UDP (R00158, EC 2.7.4.22). Catalysed by uridylate kinase: CGC55_13940.
2) UDP <=> UTP. ATP + UDP <=> ADP + UTP (R00156, EC 2.7.4.6). Catalysed by nucleoside-diphosphate kinase: CGC55_06855.
3) UTP <=> CTP. ATP + UTP + Ammonia <=> ADP + Orthophosphate + CTP (R00571, EC 6.3.4.2). Catalysed by CTP synthase: CGC55_14095. Alternatively: ATP + UTP + L-Glutamine + H2O <=> ADP + Orthophosphate + CTP + L-Glutamate (R00573, EC 6.3.4.2). Catalysed by CTP synthase: CGC55_14095.
4) CTP <=> CDP. ATP + CDP <=> ADP + CTP (R00570, EC 2.7.4.6). Catalysed by nucleoside-diphosphate kinase: CGC55_06855.

## Pentose phosphate pathway, non-oxidative phase, fructose-6P => ribose-5P (module M00007, complete in this genome)
1) D-Fructose 6-phosphate + D-Glyceraldehyde 3-phosphate <=> D-Erythrose 4-phosphate + D-Xylulose 5-phosphate (R01067, EC 2.2.1.1). Catalysed by transketolase: CGC55_00075, CGC55_13420.
2) D-Erythrose 4-phosphate + D-Fructose 6-phosphate <=> Sedoheptulose 7-phosphate + D-Glyceraldehyde 3-phosphate. Sedoheptulose 7-phosphate + D-Glyceraldehyde 3-phosphate <=> D-Erythrose 4-phosphate + D-Fructose 6-phosphate (R08575, EC 2.2.1.2). Catalysed by transaldolase: fsa (CGC55_07855).
3) Sedoheptulose 7-phosphate + D-Glyceraldehyde 3-phosphate <=> D-Ribose 5-phosphate + D-Xylulose 5-phosphate (R01641, EC 2.2.1.1). Catalysed by transketolase: CGC55_00075, CGC55_13420.
4) D-Xylulose 5-phosphate <=> D-Ribulose 5-phosphate. D-Ribulose 5-phosphate <=> D-Xylulose 5-phosphate (R01529, EC 5.1.3.1). Catalysed by ribulose-phosphate 3-epimerase: CGC55_12390.
5) D-Ribulose 5-phosphate <=> D-Ribose 5-phosphate. D-Ribose 5-phosphate <=> D-Ribulose 5-phosphate (R01056, EC 5.3.1.6). Catalysed by ribose 5-phosphate isomerase B: rpiB (CGC55_06645).

## Coenzyme A biosynthesis, pantothenate => CoA (module M00120, complete in this genome)
1) Pantothenate <=> D-4'-Phosphopantothenate. ATP + Pantothenate <=> ADP + D-4'-Phosphopantothenate (R03018, EC 2.7.1.33). Catalysed by type III pantothenate kinase: CGC55_10495.
2) D-4'-Phosphopantothenate <=> (R)-4'-Phosphopantothenoyl-L-cysteine. CTP + D-4'-Phosphopantothenate + L-Cysteine <=> CMP + Diphosphate + (R)-4'-Phosphopantothenoyl-L-cysteine (R04231, EC 6.3.2.5). Catalysed by phosphopantothenoylcysteine decarboxylase / phosphopantothenate---cysteine ligase: coaBC (CGC55_04545).
3) (R)-4'-Phosphopantothenoyl-L-cysteine <=> Pantetheine 4'-phosphate. (R)-4'-Phosphopantothenoyl-L-cysteine <=> Pantetheine 4'-phosphate + CO2 (R03269, EC 4.1.1.36). Catalysed by phosphopantothenoylcysteine decarboxylase / phosphopantothenate---cysteine ligase: coaBC.
4) Pantetheine 4'-phosphate <=> Dephospho-CoA. ATP + Pantetheine 4'-phosphate <=> Diphosphate + Dephospho-CoA (R03035, EC 2.7.7.3). Catalysed by pantetheine-phosphate adenylyltransferase: CGC55_04305.
5) Dephospho-CoA <=> CoA. ATP + Dephospho-CoA <=> ADP + CoA (R00130, EC 2.7.1.24). Catalysed by dephospho-CoA kinase: CGC55_11720.

## Biotin biosynthesis, pimeloyl-ACP/CoA => biotin (module M00123, complete in this genome)
1) Pimeloyl-[acyl-carrier protein] <=> 8-Amino-7-oxononanoate. Pimeloyl-[acyl-carrier protein] + L-Alanine <=> 8-Amino-7-oxononanoate + Acyl-carrier protein + CO2 (R10124, EC 2.3.1.47). Catalysed by 8-amino-7-oxononanoate synthase: CGC55_05290.
2) New starting compound: Pimeloyl-CoA <=> 8-Amino-7-oxononanoate. Pimeloyl-CoA + L-Alanine <=> 8-Amino-7-oxononanoate + CoA + CO2 (R03210, EC 2.3.1.47). Catalysed by 8-amino-7-oxononanoate synthase: CGC55_05290.
3) 8-Amino-7-oxononanoate <=> 7,8-Diaminononanoate. S-Adenosyl-L-methionine + 8-Amino-7-oxononanoate <=> S-Adenosyl-4-methylthio-2-oxobutanoate + 7,8-Diaminononanoate (R03231, EC 2.6.1.62). Catalysed by adenosylmethionine---8-amino-7-oxononanoate aminotransferase: bioA (CGC55_02180).
4) 7,8-Diaminononanoate <=> Dethiobiotin. ATP + 7,8-Diaminononanoate + CO2 <=> ADP + Orthophosphate + Dethiobiotin (R03182, EC 6.3.3.3). Catalysed by dethiobiotin synthetase: bioD (CGC55_03660).
5) Dethiobiotin <=> Biotin. Dethiobiotin + Sulfur donor + 2 S-Adenosyl-L-methionine + 2 e- + 2 H+ <=> Biotin + 2 L-Methionine + 2 5'-Deoxyadenosine (R01078, EC 2.8.1.6). Catalysed by biotin synthase: bioB (CGC55_11580).

## Adenine ribonucleotide biosynthesis, IMP => ADP,ATP (module M00049, complete in this genome)
1) IMP <=> N6-(1,2-Dicarboxyethyl)-AMP. GTP + IMP + L-Aspartate <=> GDP + Orthophosphate + N6-(1,2-Dicarboxyethyl)-AMP (R01135, EC 6.3.4.4). Catalysed by adenylosuccinate synthase: CGC55_05375.
2) N6-(1,2-Dicarboxyethyl)-AMP <=> AMP. N6-(1,2-Dicarboxyethyl)-AMP <=> Fumarate + AMP (R01083, EC 4.3.2.2). Catalysed by adenylosuccinate lyase: CGC55_09795.
3) AMP <=> ADP. ATP + AMP <=> 2 ADP (R00127, EC 2.7.4.3). Catalysed by adenylate kinase: CGC55_08540.
4) ADP <=> ATP. ATP + NDP <=> ADP + Nucleoside triphosphate (R00331, EC 2.7.4.6). Catalysed by nucleoside-diphosphate kinase: CGC55_06855.

## CMP-KDO biosynthesis, ribulose-5P => CMP-KDO (module M00063, complete in this genome)
1) D-Ribulose 5-phosphate <=> D-Arabinose 5-phosphate. D-Arabinose 5-phosphate <=> D-Ribulose 5-phosphate (R01530, EC 5.3.1.13). Catalysed by arabinose-5-phosphate isomerase: CGC55_00385.
2) D-Arabinose 5-phosphate <=> 3-Deoxy-D-manno-octulosonate 8-phosphate. 3-Deoxy-D-manno-octulosonate 8-phosphate + Orthophosphate <=> Phosphoenolpyruvate + D-Arabinose 5-phosphate + H2O (R03254, EC 2.5.1.55). Catalysed by 2-dehydro-3-deoxyphosphooctonate aldolase (KDO 8-P synthase): CGC55_03340.
3) 3-Deoxy-D-manno-octulosonate 8-phosphate <=> 3-Deoxy-D-manno-octulosonate. 3-Deoxy-D-manno-octulosonate 8-phosphate + H2O <=> 3-Deoxy-D-manno-octulosonate + Orthophosphate (R03350, EC 3.1.3.45). Catalysed by 3-deoxy-D-manno-octulosonate 8-phosphate phosphatase (KDO 8-P phosphatase): CGC55_13245.
4) 3-Deoxy-D-manno-octulosonate <=> CMP-3-deoxy-D-manno-octulosonate. CTP + 3-Deoxy-D-manno-octulosonate <=> Diphosphate + CMP-3-deoxy-D-manno-octulosonate (R03351, EC 2.7.7.38). Catalysed by 3-deoxy-manno-octulosonate cytidylyltransferase (CMP-KDO synthetase): kdsB (CGC55_12675).

## C1-unit interconversion, prokaryotes (module M00140, complete in this genome)
1) Tetrahydrofolate <=> 5,10-Methylenetetrahydrofolate. 5,10-Methylenetetrahydrofolate + Glycine + H2O <=> Tetrahydrofolate + L-Serine (R00945, EC 2.1.2.1). Catalysed by glycine hydroxymethyltransferase: glyA (CGC55_13275).
2) 5,10-Methylenetetrahydrofolate <=> 5,10-Methenyltetrahydrofolate. 5,10-Methylenetetrahydrofolate + NADP+ <=> 5,10-Methenyltetrahydrofolate + NADPH (R01220, EC 1.5.1.5). Catalysed by methylenetetrahydrofolate dehydrogenase (NADP+) / methenyltetrahydrofolate cyclohydrolase: CGC55_03415.
3) 5,10-Methenyltetrahydrofolate <=> 10-Formyltetrahydrofolate. 5,10-Methenyltetrahydrofolate + H2O <=> 10-Formyltetrahydrofolate + H+ (R01655, EC 3.5.4.9). Catalysed by methylenetetrahydrofolate dehydrogenase (NADP+) / methenyltetrahydrofolate cyclohydrolase: CGC55_03415.
4) 10-Formyltetrahydrofolate <=> Tetrahydrofolate. Tetrahydrofolate + Formate + ATP <=> ADP + Orthophosphate + 10-Formyltetrahydrofolate (R00943, EC 6.3.4.3). Catalysed by formate--tetrahydrofolate ligase: CGC55_10055.

## Galactose degradation, Leloir pathway, galactose => alpha-D-glucose-1P (module M00632, complete in this genome)
1) D-Galactose <=> alpha-D-Galactose (R10619, EC 5.1.3.3). Catalysed by aldose 1-epimerase: CGC55_01535, CGC55_13200.
2) alpha-D-Galactose <=> alpha-D-Galactose 1-phosphate. ATP + alpha-D-Galactose <=> ADP + alpha-D-Galactose 1-phosphate (R01092, EC 2.7.1.6). Catalysed by galactokinase: CGC55_13205.
3) alpha-D-Galactose 1-phosphate + UDP-glucose <=> UDP-alpha-D-galactose + D-Glucose 1-phosphate. UDP-glucose + alpha-D-Galactose 1-phosphate <=> D-Glucose 1-phosphate + UDP-alpha-D-galactose (R00955, EC 2.7.7.12). Catalysed by UDPglucose--hexose-1-phosphate uridylyltransferase: CGC55_13195.
4) UDP-alpha-D-galactose <=> UDP-glucose. UDP-glucose <=> UDP-alpha-D-galactose (R00291, EC 5.1.3.2). Catalysed by UDP-glucose 4-epimerase: galE (CGC55_07320), CGC55_10370.

## Fatty acid biosynthesis, initiation (module M00082, complete in this genome)
1) Acetyl-CoA <=> Malonyl-CoA. ATP + Acetyl-CoA + HCO3- <=> ADP + Orthophosphate + Malonyl-CoA (R00742, EC 6.4.1.2). Catalysed by acetyl-CoA carboxylase, biotin carboxylase subunit: accC (CGC55_12665); acetyl-CoA carboxylase carboxyl transferase subunit alpha: CGC55_04650; acetyl-CoA carboxylase carboxyl transferase subunit beta: CGC55_07750; acetyl-CoA carboxylase biotin carboxyl carrier protein: accB (CGC55_12660).
2) Malonyl-CoA <=> Malonyl-[acyl-carrier protein]. Malonyl-CoA + Acyl-carrier protein <=> CoA + Malonyl-[acyl-carrier protein] (R01626, EC 2.3.1.39). Catalysed by [acyl-carrier-protein] S-malonyltransferase: fabD (CGC55_04540).
3) From the substrate of step 1: Acetyl-CoA <=> Acetyl-[acyl-carrier protein]. Reaction R01624.
4) Acetyl-[acyl-carrier protein] + Malonyl-[acyl-carrier protein] <=> Acetoacetyl-[acp]. Reaction R04355 (CGC55_07040, CGC55_08750, CGC55_08370, CGC55_11980, fabF), as in step 1 of module M00083.
Alternative to steps 3-4: Acetyl-CoA + Malonyl-[acyl-carrier protein] <=> Acetoacetyl-[acp]. Acetyl-CoA + Malonyl-[acyl-carrier protein] <=> Acetoacetyl-[acp] + CoA + CO2 (R10707, EC 2.3.1.180). Catalysed by 3-oxoacyl-[acyl-carrier-protein] synthase III: CGC55_04905, CGC55_09170, CGC55_12655.

## dTDP-L-Rha biosynthesis, Glc-1P => dTDP-L-Rha (module M00793, complete in this genome)
1) D-Glucose 1-phosphate <=> dTDP-glucose. dTTP + D-Glucose 1-phosphate <=> Diphosphate + dTDP-glucose (R02328, EC 2.7.7.24). Catalysed by glucose-1-phosphate thymidylyltransferase: rfbA (CGC55_03635).
2) dTDP-glucose <=> dTDP-4-oxo-6-deoxy-D-glucose. dTDP-glucose <=> dTDP-4-oxo-6-deoxy-D-glucose + H2O (R06513, EC 4.2.1.46). Catalysed by dTDP-glucose 4,6-dehydratase: rfbB (CGC55_05100).
3) dTDP-4-oxo-6-deoxy-D-glucose <=> dTDP-4-dehydro-beta-L-rhamnose (R06514, EC 5.1.3.13). Catalysed by dTDP-4-dehydrorhamnose 3,5-epimerase: rfbC (CGC55_10235), CGC55_10345.
4) dTDP-4-dehydro-beta-L-rhamnose <=> dTDP-L-rhamnose. dTDP-L-rhamnose + NADP+ <=> dTDP-4-dehydro-beta-L-rhamnose + NADPH + H+ (R02777, EC 1.1.1.133). Catalysed by dTDP-4-dehydrorhamnose reductase: rfbD (CGC55_10870).
